Fatty acid oxidation in Staphylococcus aureus M0312
Subsystem of AGORA2 Staphylococcus aureus M0312, a genome-scale metabolic model of Staphylococcus aureus M0312, version 2.01. It holds 9 reactions and 8 genes.

1. acetyl-CoA C-acyltransferase (butanoyl-CoA) (r) (ACACT2r), EC 2.3.1.16
   Acetyl-CoA + Butanoyl-CoA <-> 3-Oxohexanoyl-CoA + CoA  (cytosol)
   Genes: (B961_RS16890 or B961_RS03865 or B961_RS17570) or (B961_RS03865 or B961_RS17570)

2. acetyl-CoA C-acyltransferase (hexanoyl-CoA) (r) (ACACT3r), EC 2.3.1.16
   Acetyl-CoA + Hexanoyl-CoA (n-C6:0CoA) <-> 3-Oxooctanoyl-CoA + CoA  (cytosol)
   Genes: B961_RS17570 or B961_RS03865 or B961_RS16890

3. acetyl-CoA C-acyltransferase (octanoyl-CoA) (r) (ACACT4r), EC 2.3.1.16
   Acetyl-CoA + Octanoyl-CoA (n-C8:0CoA) <-> 3-Oxodecanoyl-CoA + CoA  (cytosol)
   Genes: B961_RS17570 or B961_RS03865 or B961_RS16890

4. acetyl-CoA C-acyltransferase (decanoyl-CoA) (r) (ACACT5r), EC 2.3.1.16
   Acetyl-CoA + Decanoyl-CoA (n-C10:0CoA) <-> 3-Oxododecanoyl-CoA + CoA  (cytosol)
   Genes: B961_RS17570 or B961_RS03865 or B961_RS16890

5. acetyl-CoA C-acyltransferase (dodecanoyl-CoA) (r) (ACACT6r), EC 2.3.1.16
   Acetyl-CoA + Dodecanoyl-CoA (n-C12:0CoA) <-> 3-Oxotetradecanoyl-CoA + CoA  (cytosol)
   Genes: B961_RS03865 or B961_RS16890 or B961_RS17570

6. acetyl-CoA C-acyltransferase (tetradecanoyl-CoA) (r) (ACACT7r), EC 2.3.1.16
   Acetyl-CoA + Tetradecanoyl-CoA (n-C14:0CoA) <-> 3-oxopalmitoyl-CoA(4-) + CoA  (cytosol)
   Genes: B961_RS17570 or B961_RS03865 or B961_RS16890

7. Acetyl Coenzyme A Carboxylase (ACCOAC), EC 6.4.1.2
   Acetyl-CoA + ATP + Bicarbonate -> ADP + H+ + Malonyl-CoA + phosphate  (cytosol)
   Genes: B961_RS09640 or B961_RS09645

8. Malonyl Coenzyme A-Acp Transacylase (MCOATA), EC 2.3.1.85
   acyl carrier protein + Malonyl-CoA <-> CoA + Malonyl-[acyl-carrier protein]  (cytosol)
   Genes: B961_RS07240

9. Acetyl Coenzyme A Acp Transacylase (ACOATA), EC 2.3.1.38
   acyl carrier protein + Acetyl-CoA <-> Acetyl-ACP + CoA  (cytosol)
   Genes: B961_RS05665 and B961_RS05660